One subsystem of reconstructor (mishakula-group/BioEMMA_article), a genome-scale metabolic model of an organism or community that the file does not name: 98 reactions and 135 genes.
The model file names no subsystems; reactions are grouped by the subsystem or pathway that their identifiers have in BiGG, VMH, KEGG or MetaCyc, so a group may be only a fragment of its pathway.

reaction | equation | compartment | EC | gene rule | PMID
Sulfate Adenylyltransferase | PPi + APS => ATP + Sulfate | cytosol | 2.7.7.4 | bju:BJ6T_83700 or nio:NITINOP_1277 or sno:Snov_3279 or eco:b2751 or rop:ROP_09870 or mai:MICA_2054 or eco:b2752 or apt:APA01_11630 or mtea:DK419_27425 or maqu:Maq22A_c18930 or fpla:A4U99_03100 | -
Adenylylsulfate Kinase | ATP + APS <=> 3-phosphoadenylylsulfate + ADP + H+ | cytosol | 2.7.1.25 | bju:BJ6T_83700 or nio:NITINOP_1277 or sno:Snov_3279 or rop:ROP_09870 or mai:MICA_2054 or apt:APA01_11630 or eco:b2750 or fpla:A4U99_03100 | -
Allantoinase | (S)-(+)-allantoin + H2O => Allantoate + H+ | cytosol | 3.5.2.5 | eco:b0512 | -
Allantoate deiminase | H2O + 2 H+ + Allantoate <=> CO2 + NH3 + Ureidoglycine | cytosol | 3.5.3.9 | eco:b0516 | -
Ureidoglycine Aminohydrolase | Ureidoglycine + H2O => NH3 + Ureidoglycolate | cytosol | 3.5.3.-, 3.5.3.26 | eco:b0515 | -
(S)-Ureidoglycolate:NADP+ oxidoreductase | Ureidoglycolate + NADP <=> Oxalurate + NADPH + H+ | cytosol | 1.1.1.154 | eco:b0517 | -
(S)-Ureidoglycolate:NAD+ oxidoreductase | NAD + Ureidoglycolate <=> NADH + H+ + Oxalurate | cytosol | 1.1.1.154, 1.1.1.350 | eco:b0517 | -
Ureidoglycolase | Ureidoglycolate <=> Glyoxalate + Urea | cytosol | 4.3.2.3 | eco:b0505 | -
Adenylate Cyclase, Nucleus | ATP => cAMP + PPi + H+ | cytosol | 4.6.1.1 | mic:Mic7113_4163 or ter:Tery_3412 or dfe:Dfer_0962 or sur:STAUR_0316 or amih:CO731_02851 or rga:RGR602_PC00371 or dpr:Despr_0723 or lfs:HFV01_24045 or dsf:UWK_00157 or fri:FraEuI1c_6737 or bof:FQV39_14950 or lep:Lepto7376_4199 or oac:Oscil6304_5106 or len:LEP3755_10520 or arp:NIES39_E02730 or eco:b3806 or cap:CLDAP_05270 or rhl:LPU83_pLPU83d0820 or emx:FKV68_21460 or lep:Lepto7376_1083 | -
Adenosine 3',5'-Phosphate 5'-Nucleotidohydrolase, Nucleus | H2O + cAMP => AMP + H+ | cytosol | 3.1.4.17, 3.1.4.53 | rfs:C1I64_15250 or eco:b3032 or eio:H9L01_08020 | -
Guanylate Cyclase, Nucleus | GTP => cGMP + PPi + H+ | cytosol | 4.6.1.1, 4.6.1.2 | mic:Mic7113_4163 or ter:Tery_3412 or dfe:Dfer_0962 or sur:STAUR_0316 or amih:CO731_02851 or rga:RGR602_PC00371 or dpr:Despr_0723 or lfs:HFV01_24045 or dsf:UWK_00157 or fri:FraEuI1c_6737 or bof:FQV39_14950 or lep:Lepto7376_4199 or oac:Oscil6304_5106 or len:LEP3755_10520 or arp:NIES39_E02730 or eco:b3806 or cap:CLDAP_05270 or rhl:LPU83_pLPU83d0820 or emx:FKV68_21460 or lep:Lepto7376_1083 | -
5'-Nucleotidase | AMP + H2O => Adenosine + Phosphate | cytosol | 3.1.3.5 | eco:b2744 or eco:b3399 or eco:b0480 or eco:b4374 or bih:BIP78_1623 | -
Adenosine Deaminase | H2O + H+ + Adenosine <=> NH3 + Inosine | cytosol | 3.5.4.4 | eco:b1623 | -
5'-AMP nucleotidase | IMP + H2O <=> Inosine + Phosphate | cytosol | 3.1.3.5, 3.1.3.99 | eco:b2744 or eco:b3399 or eco:b0480 or eco:b4374 or bih:BIP78_1623 | -
Inosinase | H2O + Inosine <=> HYXN + beta-D-Ribofuranose | cytosol | 3.2.2.1, 3.2.2.2 | eco:b2162 or ppe:PEPE_0161 or mesp:C1M53_16995 | -
Hypoxanthine:Nad+ Oxidoreductase | HYXN + H2O + NAD <=> NADH + H+ + XAN | cytosol | 1.17.1.4 | eco:b0284 or eco:b0286 or eco:b2867 or bsu:BSU32510 or eco:b2868 or bcl:ABC3744 or eco:b0285 or eoi:ECO111_3604 | -
Xanthosine:Orthophosphate Ribosyltransferase | XAN + Ribose 1-phosphate => Phosphate + Xanthosine | cytosol | 2.4.2.-, 2.4.2.1 | eco:b2407 or eco:b4384 or eco:b0391 | -
RXN0-363 | H2O + Xanthosine <=> D-Ribose + XAN | cytosol | 3.2.2.1, 3.2.2.8 | ppe:PEPE_0161 or mesp:C1M53_16995 | -
Xanthine Dehydrogenase | H2O + NAD + XAN <=> NADH + H+ + Urate | cytosol | 1.1.1.204, 1.17.1.4 | eco:b0284 or eco:b0286 or eco:b2867 or bsu:BSU32510 or eco:b2868 or bcl:ABC3744 or eco:b0285 or eoi:ECO111_3604 | -
Urate,Nadh:Oxygen Oxidoreductase (5-Hydroxyisourate Forming) | Urate + NADH + O2 + H+ => 5-Hydroxyisourate + H2O + NAD | cytosol | 1.14.13.113 | kgy:EHF36_08190 | -
Hydroxyisourate Hydrolase | H2O + 5-Hydroxyisourate <=> 5-Hydroxy-2-oxo-4-ureido-2,5-dihydro-1H-imidazole-5-carboxylate + H+ | cytosol | 3.5.2.17 | eco:b1970 | -
Xmp:Pyrophosphate Phosphoribosyltransferase | PRPP + XAN => PPi + H+ + XMP | cytosol | 2.4.2.22, 2.4.2.8 | eco:b0238 or eco:b0125 | -
Xanthosine 5'-Phosphate Phosphohydrolase | XMP + H2O => Xanthosine + Phosphate | cytosol | 3.1.3.5 | eco:b2744 or eco:b3399 or eco:b0480 or eco:b4374 or bih:BIP78_1623 | -
Gmp Synthetase | ATP + NH3 + XMP => PPi + AMP + 3 H+ + GMP | cytosol | 6.3.4.1, 6.3.5.2 | eco:b2507 | -
5'-AMP nucleotidase | GMP + H2O <=> Guanosine + Phosphate | cytosol | 3.1.3.5 | eco:b2744 or eco:b3399 or eco:b0480 or eco:b4374 or bih:BIP78_1623 | -
Guanosine ribohydrolase | H2O + Guanosine <=> beta-D-Ribofuranose + Guanine | cytosol | 3.2.2.1 | eco:b2162 or ppe:PEPE_0161 or mesp:C1M53_16995 | -
Diphosphate 5-Phospho-Alpha-D-Ribosyltransferase | Guanine + PRPP => PPi + H+ + GMP | cytosol | 2.4.2.22, 2.4.2.7, 2.4.2.8 | syf:Synpcc7942_2454 or eco:b0469 or eco:b0238 or eco:b0125 | -
Guanylate Kinase | ATP + H+ + GMP <=> ADP + GDP | cytosol | 2.7.4.8 | eco:b3648 | -
ATP:guanosine 5'-phosphotransferase | ATP + Guanosine <=> ADP + H+ + GMP | cytosol | 2.7.1.73 | eco:b0477 | -
Inosine-5'-Phosphate:Nadp+ Oxidoreductase (Aminating) | NADPH + 2 H+ + GMP => NADP + NH3 + IMP | cytosol | 1.6.6.8, 1.7.1.7 | eco:b0104 | -
IMP dehydrogenase | H2O + NAD + IMP <=> NADH + H+ + XMP | cytosol | 1.1.1.205 | cag:Cagg_3391 or eco:b2508 | -
GMP synthase | H2O + ATP + L-Glutamine + XMP => PPi + AMP + L-Glutamate + 3 H+ + GMP | cytosol | 6.3.5.2 | eco:b2507 | -
Inosine Kinase | ATP + Inosine <=> ADP + H+ + IMP | cytosol | 2.7.1.73 | eco:b0477 | -
ADENYLOSUCCINATE-SYNTHASE-RXN | GTP + L-Aspartate + IMP => Phosphate + GDP + 2 H+ + Adenylosuccinate | cytosol | 6.3.4.4 | eco:b4177 | -
6-N-(1,2-dicarboxyethyl)AMP AMP-lyase | Adenylosuccinate <=> AMP + Fumarate | cytosol | 4.3.2.2 | eco:b1131 or psts:E05_36400 | -
6-N-(1,2-Dicarboxyethyl)Amp Amp-Lyase | SAICAR <=> AICAR + Fumarate | cytosol | 4.3.2.2 | eco:b1131 or psts:E05_36400 | -
10-Formyltetrahydrofolate:5'-phosphoribosyl-5-amino-4- | 10-Formyltetrahydrofolate + AICAR <=> FAICAR + Tetrahydrofolate | cytosol | 2.1.2.3 | eco:b4006 | -
Phosphoribosylglycinamide Formyltransferase | 10-Formyltetrahydrofolate + GAR <=> H+ + Tetrahydrofolate + N-Formyl-GAR | cytosol | 2.1.2.2 | eco:b1849 or eco:b2500 | -
Phosphoribosylformylglycinamidine Synthase | H2O + ATP + L-Glutamine + N-Formyl-GAR => ADP + Phosphate + L-Glutamate + H+ + 5'-Phosphoribosylformylglycinamidine | cytosol | 6.3.5.3 | eco:b2557 or hco:LOKO_01542 | -
Phosphoribosylformylglycinamidine Cyclo-Ligase | 5'-Phosphoribosylformylglycinamidine + ATP <=> ADP + Phosphate + H+ + AIR | cytosol | 6.3.3.1 | clt:CM240_2724 or eco:b2499 | -
5-Amino-1-(5-Phospho-D-Ribosyl)Imidazole:Carbon-Dioxide Ligase (Adp-Forming) | H2CO3 + AIR + ATP => 5-phosphoribosyl-5-carboxyaminoimidazole + ADP + Phosphate + 2 H+ | cytosol | 6.3.4.18 | eco:b0522 | -
1-(5-Phospho-D-ribosyl)-5-amino-4-imidazolecarboxylate carboxy-lyase | H+ + 5'-Phosphoribosyl-4-carboxy-5-aminoimidazole <=> CO2 + AIR | cytosol | 4.1.1.21 | - | -
IMP 1,2-hydrolase (decyclizing) | FAICAR => H2O + IMP | cytosol | 2.1.2.3, 3.5.4.10 | eco:b4006 | -
Guanine Deaminase | H2O + H+ + Guanine => NH3 + XAN | cytosol | 3.5.4.3 | eco:b2883 | -
Deoxyguanosine:orthophosphate ribosyltransferase | Guanine + deoxyribose-1-phosphate => Phosphate + Deoxyguanosine | cytosol | 2.4.2.1, 2.4.2.4 | eco:b4384 | -
dGTP triphosphohydrolase | dGTP + H2O <=> H+ + Deoxyguanosine + Triphosphate | cytosol | 3.1.5.1 | eco:b0160 | -
Purine Nucleoside Phosphorylase | Guanine + Ribose 1-phosphate => Phosphate + Guanosine | cytosol | 2.4.2.1, 2.4.2.15 | eco:b4384 or eco:b0391 | -
N-Ribosyladenine Ribohydrolase | H2O + Adenosine <=> Adenine + beta-D-Ribofuranose | cytosol | 3.2.2.1, 3.2.2.7 | eco:b2162 or ppe:PEPE_0161 or mesp:C1M53_16995 | -
ADENPRIBOSYLTRAN-RXN | Adenine + PRPP => PPi + AMP + H+ | cytosol | 2.4.2.7, 2.4.2.8 | syf:Synpcc7942_2454 or eco:b0469 or eco:b0125 | -
Adenine aminohydrolase | H2O + H+ + Adenine <=> NH3 + HYXN | cytosol | 3.5.4.2 | eco:b3665 | -
Hypoxanthine Phosphoribosyltransferase | PRPP + HYXN => PPi + H+ + IMP | cytosol | 2.4.2.8 | eco:b0125 | -
Inosine:Phosphate Alpha-D-Ribosyltransferase | HYXN + Ribose 1-phosphate => Phosphate + Inosine | cytosol | 2.4.2.1, 2.4.2.15 | eco:b4384 or eco:b0391 | -
Deoxyinosine:orthophosphate ribosyltransferase | HYXN + deoxyribose-1-phosphate => Phosphate + Deoxyinosine | cytosol | 2.4.2.1, 2.4.2.4 | eco:b4384 | -
Deoxyadenosine Aminohydrolase | H2O + H+ + Deoxyadenosine <=> Deoxyinosine + NH3 | cytosol | 3.5.4.4 | eco:b1623 | -
Amp Phosphoribohydrolase | H2O + AMP <=> Adenine + alpha-D-Ribose 5-phosphate | cytosol | 3.2.2.4 | eco:b1982 or eco:b2795 | -
Purine Nucleoside Phosphorylase | Phosphate + Adenosine <=> Adenine + Ribose 1-phosphate | cytosol | 2.4.2.1 | eco:b4384 or eco:b0391 | -
Deoxyadenosine:orthophosphate ribosyltransferase | Adenine + deoxyribose-1-phosphate => Phosphate + Deoxyadenosine | cytosol | 2.4.2.1 | eco:b4384 | -
2'-Deoxyadenosine 5'-monophosphate phosphohydrolase | dAMP + H2O => Deoxyadenosine + Phosphate | cytosol | 3.1.3.5 | eco:b2744 or eco:b3399 or eco:b0480 or eco:b4374 or eco:b2291 or bih:BIP78_1623 | -
2',3'-Cyclic GMP 3'-nucleotidohydrolase | 2',3'-Cyclic GMP + H2O <=> Gp + H+ | cytosol | 3.1.4.16 | ova:OBV_40530 or eco:b4213 | -
3'-nucleotidase (GMP) | H2O + Gp => Phosphate + Guanosine | cytosol | 3.1.3.6 | ova:OBV_40530 or eco:b4213 | -
2',3'-Cyclic AMP 3'-nucleotidohydrolase | 2',3'-Cyclic AMP + H2O <=> 3'-AMP + H+ | cytosol | 3.1.4.16 | ova:OBV_40530 or eco:b4213 | -
3'-Adenosine monophosphate phosphohydrolase | H2O + 3'-AMP => Phosphate + Adenosine | cytosol | 3.1.3.6 | ova:OBV_40530 or eco:b4213 | -
3.6.4.9-RXN | H2O + ATP => ADP + Phosphate + H+ | cytosol | 3.6.1.15, 3.6.1.3, 3.6.1.5 | eco:b0484 or eav:EH197_20345 or rmg:Rhom172_2467 or gps:C427_1952 or dfc:DFI_15895 or gms:SOIL9_02260 or eco:b2781 | -
1-(5'-Phosphoribosyl)-5-Amino-4-Imidazolecarboxamide:Pyrophosphate Phosphoribosyltransferase | 5-Amino-4-imidazolecarboxyamide + PRPP => PPi + H+ + AICAR | cytosol | 2.4.2.7 | syf:Synpcc7942_2454 or eco:b0469 | -
ATP:carbamate phosphotransferase | ADP + 2 H+ + Carbamoylphosphate => ATP + CO2 + NH3 | cytosol | 2.7.2.2 | eco:b0323 or carc:NY10_818 or eco:b2874 or eco:b0521 | -
2'-Deoxyguanosine 5'-diphosphate:oxidized-thioredoxin | GDP + trdrd <=> dGDP + H2O + trdox | cytosol | 1.17.4.1 | bbay:A4V04_04070 or eco:b2675 or eco:b2234 or rgi:RGI145_09345 or jpo:G7058_09485 or eco:b2676 or mmc:Mmcs_1085 or eco:b2235 | -
dATP:pyruvate O2-phosphotransferase | Phosphoenolpyruvate + H+ + dGDP <=> Pyruvate + dGTP | cytosol | 2.7.1.40 | eco:b1854 or eco:b1676 | -
GTP:pyruvate 2-O-phosphotransferase | GDP + Phosphoenolpyruvate + H+ <=> Pyruvate + GTP | cytosol | 2.7.1.40 | eco:b1854 or eco:b1676 | -
dATP:pyruvate 2-O-phosphotransferase | Phosphoenolpyruvate + H+ + dADP <=> dATP + Pyruvate | cytosol | 2.7.1.40 | eco:b1854 or eco:b1676 | -
Dadp Phosphotransferase | ATP + dADP <=> ADP + dATP | cytosol | 2.7.4.6 | eco:b2518 | -
Dgdp Phosphotransferase | ATP + dGDP <=> ADP + dGTP | cytosol | 2.7.4.6 | eco:b2518 | -
2'-Deoxyguanosine 5'-triphosphate diphosphohydrolase | H2O + dGTP => PPi + 2 H+ + dGMP | cytosol | 3.6.1.-, 3.6.1.19 | eco:b2954 or cst:CLOST_0588 | -
2'-Deoxyguanosine 5'-monophosphate phosphohydrolase | dGMP + H2O => Deoxyguanosine + Phosphate | cytosol | 3.1.3.5 | eco:b2744 or eco:b3399 or eco:b0480 or eco:b4374 or eco:b2291 or bih:BIP78_1623 | -
Dgmp Phosphotransferase | ATP + H+ + dGMP <=> ADP + dGDP | cytosol | 2.7.4.12, 2.7.4.8 | eco:b3648 | -
2'-Deoxyadenosine 5'-diphosphate:oxidized-thioredoxin | ADP + trdrd <=> dADP + H2O + trdox | cytosol | 1.17.4.1 | bbay:A4V04_04070 or eco:b2675 or eco:b2234 or rgi:RGI145_09345 or jpo:G7058_09485 or eco:b2676 or mmc:Mmcs_1085 or eco:b2235 | -
Atp:Damp Phosphotransferase | ATP + H+ + dAMP <=> ADP + dADP | cytosol | 2.7.4.11, 2.7.4.3 | eco:b0474 | -
Phosphoribosylaminoimidazole-Succinocarboxamide Synthetase | 5'-Phosphoribosyl-4-carboxy-5-aminoimidazole + ATP + L-Aspartate => ADP + Phosphate + 2 H+ + SAICAR | cytosol | 6.3.2.6 | eco:b2476 | -
Gtp Diphosphokinase | ATP + GTP <=> AMP + 2 H+ + Guanosine 5'-triphosphate,3'-diphosphate | cytosol | 2.7.6.5 | eco:b2784 or eco:b3650 | -
Guanosine-5'-Triphosphate,3'-Diphosphate Pyrophosphatase | Guanosine 5'-triphosphate,3'-diphosphate + H2O => Guanosine 3',5'-bis(diphosphate) + Phosphate + H+ | cytosol | 3.6.1.11, 3.6.1.40 | eco:b3779 or cthi:THC_1650 or eco:b2502 or tid:Thein_0147 | -
Guanosine-3',5'-bis(diphosphate) 3'-pyrophosphohydrolase | H2O + Guanosine 3',5'-bis(diphosphate) => PPi + GDP | cytosol | 3.1.7.2 | eco:b3650 | -
ATP:IDP phosphotransferase | ATP + IDP <=> ADP + ITP | cytosol | 2.7.4.6 | eco:b2518 | -
Inosine 5'-triphosphate pyrophosphohydrolase | H2O + ITP => PPi + 2 H+ + IMP | cytosol | 3.6.1.-, 3.6.1.19, 3.6.1.8 | eco:b2954 or cst:CLOST_0588 or eco:b2781 | -
ATP:ADP phosphatransferase | => | several | - | eco:b2518 | - Closed in the default model.
Gdp Phosphotransferase | ATP + GDP <=> ADP + GTP | cytosol | 2.7.4.6 | eco:b2518 | -
Atp:Didp Phosphotransferase | dIDP + ATP <=> dITP + ADP | cytosol | 2.7.4.6 | eco:b2518 | -
2'-Deoxyinosine-5'-triphosphate pyrophosphohydrolase | H2O + dITP => dIMP + PPi + 2 H+ | cytosol | 3.6.1.-, 3.6.1.19 | eco:b2954 or cst:CLOST_0588 | -
Glutamine Ribosylpyrophosphate 5-Phosphate Amidotransferase | H2O + L-Glutamine + PRPP => 5-Phosphoribosylamine + PPi + L-Glutamate + H+ | cytosol | 2.4.2.14 | eco:b2312 | -
Phosphoribosylglycinamide Synthetase | ATP + Glycine + 5-Phosphoribosylamine => ADP + Phosphate + H+ + GAR | cytosol | 6.3.4.13 | eco:b4005 | -
XTP pyrophosphohydrolase | XTP + H2O => PPi + 2 H+ + XMP | cytosol | 3.6.1.-, 3.6.1.19, 3.6.1.66 | eco:b2954 or cst:CLOST_0588 | -
GTP diphosphohydrolase (diphosphate-forming) | H2O + GTP => PPi + 2 H+ + GMP | cytosol | 3.6.1.19, 3.6.1.8 | eco:b2954 or cst:CLOST_0588 or eco:b2781 | -
Adp-Ribose Pyrophosphatase | ADPribose + H2O => AMP + 2 H+ + ribose-5-phosphate | cytosol | 3.6.1.-, 3.6.1.13, 3.6.1.21 | eco:b3034 or rle:RL1593 or ape:APE_2080.1 or eco:b3397 | -
Adenylokinase | ATP + AMP + H+ <=> 2 ADP | cytosol | 2.7.4.3 | eco:b0474 | -
APS:ATP adenylyltransferase | ATP + APS => Sulfate + H+ + AppppA | cytosol | 2.7.7.53 | trl:A3L10_05800 | -
Bis(5'-Nucleosyl)-Tetraphosphatase (Symmetrical) | AppppA + H2O <=> 2 ADP | cytosol | 3.6.1.41 | htl:HPTL_0733 or icp:ICMP_321 or eco:b0049 | -
P1,P4-Bis(5'-Adenosyl)-Tetraphosphate Adenylohydrolase | H2O + AppppA <=> ATP + AMP + H+ | cytosol | 3.6.1.17, 3.6.1.61 | mhd:Marky_0630 | -
ADP:ATP adenylyltransferase | ATP + ADP => Phosphate + H+ + AppppA | cytosol | 2.7.7.53 | trl:A3L10_05800 | -
ATP Pyrophosphatase | H2O + ATP => PPi + AMP + 2 H+ | cytosol | 3.6.1.8 | eco:b2781 | -
5-carboxyamino-1-(5-phospho-D-ribosyl)imidazole carboxymutase | 5'-Phosphoribosyl-4-carboxy-5-aminoimidazole => H+ + 5-phosphoribosyl-5-carboxyaminoimidazole | cytosol | 5.4.99.18 | eco:b0523 | -

Genes: bju:BJ6T_83700, nio:NITINOP_1277, sno:Snov_3279, eco:b2751, rop:ROP_09870, mai:MICA_2054, eco:b2752, apt:APA01_11630, mtea:DK419_27425, maqu:Maq22A_c18930, fpla:A4U99_03100, eco:b2750, eco:b0512, mic:Mic7113_4163, ter:Tery_3412, dfe:Dfer_0962, sur:STAUR_0316, amih:CO731_02851, rga:RGR602_PC00371, dpr:Despr_0723, lfs:HFV01_24045, dsf:UWK_00157, fri:FraEuI1c_6737, bof:FQV39_14950, lep:Lepto7376_4199, oac:Oscil6304_5106, len:LEP3755_10520, arp:NIES39_E02730, eco:b3806, cap:CLDAP_05270, rhl:LPU83_pLPU83d0820, emx:FKV68_21460, lep:Lepto7376_1083, eco:b1849, eco:b2500, eco:b2744, eco:b3399, eco:b0480, eco:b4374, bih:BIP78_1623, eco:b2291, eco:b0522, eco:b2507, ova:OBV_40530, eco:b4213, eco:b0484, eav:EH197_20345, rmg:Rhom172_2467, gps:C427_1952, dfc:DFI_15895, gms:SOIL9_02260, eco:b2781, eco:b1131, psts:E05_36400, htl:HPTL_0733, icp:ICMP_321, eco:b0049, syf:Synpcc7942_2454, eco:b0469, eco:b0125, eco:b0238, cag:Cagg_3391, eco:b2508, eco:b2407, eco:b4384, eco:b0391, kgy:EHF36_08190, eco:b0284, eco:b0286, eco:b2867, bsu:BSU32510, eco:b2868, bcl:ABC3744, eco:b0285, eoi:ECO111_3604, eco:b0323, carc:NY10_818, eco:b2874, eco:b0521, eco:b3665, bbay:A4V04_04070, eco:b2675, eco:b2234, rgi:RGI145_09345, jpo:G7058_09485, eco:b2676, mmc:Mmcs_1085, eco:b2235, eco:b2476, eco:b1982, eco:b2795, eco:b0160, eco:b3779, cthi:THC_1650, eco:b2502, tid:Thein_0147, eco:b0517, eco:b1854, eco:b1676, mhd:Marky_0630, eco:b2784, eco:b3650, clt:CM240_2724, eco:b2499, eco:b3648, eco:b2518, eco:b2312, eco:b1623, eco:b2954, cst:CLOST_0588, eco:b3034, rle:RL1593, ape:APE_2080.1, eco:b3397, rfs:C1I64_15250, eco:b3032, eio:H9L01_08020, eco:b2162, ppe:PEPE_0161, mesp:C1M53_16995, eco:b0515, eco:b4006, eco:b2883, eco:b0516, eco:b0477, eco:b0104, eco:b2557, hco:LOKO_01542, eco:b1970, eco:b0505, eco:b4005, eco:b0474, trl:A3L10_05800, eco:b4177, eco:b0523

Subsystem: Purine metabolism